. (ModelSEED/MicrobiomeNotebooks): Fructose and mannose metabolism
Organism: [Clostridium] leptum DSM 753
13 reactions and 21 genes.
The model file names no subsystems; reactions are grouped by the subsystem or pathway that their identifiers have in BiGG, VMH, KEGG or MetaCyc, so a group may be only a fragment of its pathway.

1. ATP:D-fructose-1-phosphate 6-phosphotransferase, EC 2.7.1.56
   ATP + D-fructose-1-phosphate → ADP + H+ + D-fructose-1,6-bisphosphate  (cytosol)
   Genes: OMPHBF_05340

2. ATP:D-mannose 6-phosphotransferase, EC 2.7.1.1, 2.7.1.7
   ATP + D-Mannose → ADP + H+ + D-mannose-6-phosphate  (cytosol)
   Genes: OMPHBF_12815

3. D-Mannose 6-phosphate 1,6-phosphomutase, EC 5.4.2.8
   D-mannose-6-phosphate ⇌ D-Mannose1-phosphate  (cytosol)
   Genes: OMPHBF_00965 or OMPHBF_05035

4. D-sorbitol-6-phosphate:NAD 2-oxidoreductase, EC 1.1.1.140
   NAD + Sorbitol 6-phosphate ⇌ NADH + H+ + D-fructose-6-phosphate  (cytosol)
   Genes: OMPHBF_03320

5. D-Fructose 1-phosphate D-glyceraldehyde-3-phosphate-lyase, EC 4.1.2.13
   D-fructose-1-phosphate ⇌ Glycerone-phosphate + D-Glyceraldehyde  (cytosol)
   Genes: OMPHBF_01160 or OMPHBF_04205 or OMPHBF_09220

6. L-Fuculose-1-phosphate lactaldehyde-lyase, EC 4.1.2.17
   L-Fuculose1-phosphate ⇌ Glycerone-phosphate + L-Lactaldehyde  (cytosol)
   Genes: OMPHBF_12375

7. D-Glucitol:NAD+ 2-oxidoreductase, EC 1.1.1.124, 1.1.1.138, 1.1.1.14
   NAD + Sorbitol ⇌ NADH + H+ + D-Fructose  (cytosol)
   Genes: OMPHBF_00880 or OMPHBF_02970 or OMPHBF_03740 or OMPHBF_03920 or OMPHBF_05335 or OMPHBF_06225

8. L-fucose aldose-ketose-isomerase, EC 5.3.1.25, 5.3.1.3
   L-Fucose ⇌ L-Fuculose  (cytosol)
   Genes: OMPHBF_05875 or OMPHBF_13510

9. ATP:L-fuculose 1-phosphotransferase, EC 2.7.1.51
   ATP + L-Fuculose → ADP + H+ + L-Fuculose1-phosphate  (cytosol)
   Genes: OMPHBF_12380

10. L-Rhamnose ketol-isomerase, EC 5.3.1.14
   L-Rhamnose ⇌ L-Rhamnulose  (cytosol)
   Genes: OMPHBF_12790

11. ATP:L-rhamnulose 1-phosphotransferase, EC 2.7.1.5
   ATP + L-Rhamnulose → ADP + H+ + L-Rhamnulose 1-phosphate  (cytosol)
   Genes: OMPHBF_01855 or OMPHBF_03485 or OMPHBF_12380

12. L-Rhamnose ketol-isomerase, EC 5.3.1.14
   beta-L-Rhamnose ⇌ L-Rhamnulose  (cytosol)
   Genes: OMPHBF_12790

13. L-Rhamnose ketol-isomerase, EC 5.3.1.14
   alpha-L-Rhamnose ⇌ L-Rhamnulose  (cytosol)
   Genes: OMPHBF_12790